Ehrlichia ruminantium str. Gardel (ModelSEED/ProjectNotebooks): Folate biosynthesis
Organism: Ehrlichia ruminantium str. Gardel
11 reactions and 7 genes.
The model file names no subsystems; reactions are grouped by the subsystem or pathway that their identifiers have in BiGG, VMH, KEGG or MetaCyc, so a group may be only a fragment of its pathway.

1. GTP 7,8-8,9-dihydrolase (rxn00302), EC 3.5.4.16
   GTP + H2O -> Formamidopyrimidine nucleoside triphosphate  (cytosol)
   Genes: peg_682

2. Formamidopyrimidine nucleoside triphosphate 7,8-8,9-dihydrolase (rxn03419), EC 3.5.4.16
   Formamidopyrimidine nucleoside triphosphate + H2O <-> H+ + Formate + 2,5-Diaminopyrimidine nucleoside triphosphate  (cytosol)
   Genes: peg_682

3. GTP 7,8-8,9-dihydrolase (rxn03421), EC 3.5.4.16
   2,5-Diaminopyrimidine nucleoside triphosphate <-> 2,5-Diamino-6-(5'-triphosphoryl-3',4'-trihydroxy-2'-oxopentyl)- amino-4-oxopyrimidine  (cytosol)
   Genes: peg_682

4. 2-Amino-4-hydroxy-6-(erythro-1,2,3-trihydroxypropyl) (rxn03174), EC 3.5.4.16
   2,5-Diamino-6-(5'-triphosphoryl-3',4'-trihydroxy-2'-oxopentyl)- amino-4-oxopyrimidine -> 7,8-Dihydroneopterin 3'-triphosphate + H2O  (cytosol)
   Genes: peg_682

5. 2-Amino-4-hydroxy-6-(D-erythro-1,2,3-trihydroxypropyl)-7,8- (rxn02504), EC 4.1.2.25
   Dihydroneopterin <-> 6-hydroxymethyl dihydropterin + Glycolaldehyde  (cytosol)
   Genes: peg_750

6. ATP:2-amino-4-hydroxy-6-hydroxymethyl-7,8-dihydropteridine (rxn02503), EC 2.7.6.3
   ATP + 6-hydroxymethyl dihydropterin <-> 2-Amino-4-hydroxy-6-hydroxymethyl-7-8-dihydropteridinediphosphate + AMP  (cytosol)
   Genes: peg_582

7. 2-Amino-4-hydroxy-6-hydroxymethyl-7,8-dihydropteridine- (rxn02201), EC 2.5.1.15
   2-Amino-4-hydroxy-6-hydroxymethyl-7-8-dihydropteridinediphosphate + ABEE -> PPi + Dihydropteroate  (cytosol)
   Genes: peg_537 and peg_538

8. 7,8-dihydropteroate:L-glutamate ligase (ADP-forming) (rxn01603), EC 6.3.2.12, 6.3.2.17
   ATP + Dihydropteroate + L-Glutamate -> ADP + H+ + Dihydrofolate + Phosphate  (cytosol)
   Genes: peg_631

9. 2-Amino-4-hydroxy-6-hydroxymethyl-7,8-dihydropteridine:4- (rxn02200), EC 2.5.1.15
   6-hydroxymethyl dihydropterin + ABEE <-> Dihydropteroate + H2O  (cytosol)
   Genes: peg_537 and peg_538

10. Tetrahydrofolate:L-glutamate gamma-ligase (ADP-forming) (rxn00689), EC 6.3.2.17
   ATP + L-Glutamate + Tetrahydrofolate -> ADP + THF-L-glutamate + H+ + Phosphate  (cytosol)
   Genes: peg_631

11. NADPH:6,7-dihydropteridine oxidoreductase (rxn01314), EC 1.5.1.34
   NADPH + H+ + Dihydrobiopterin <-> Tetrahydrobiopterin + NADP  (cytosol)
   Genes: GAP

Genes: peg_682, peg_582, peg_750, peg_631, peg_537, peg_538, GAP